AGORA2 Cutibacterium acnes HL005PA1: Sulfur metabolism
Organism: Cutibacterium acnes HL005PA1
6 reactions and 9 genes.

- S-Alkyl-L-cysteine S-oxide ⇌ 2-aminoacrylic acid + Alkyl sulfenate in the cytosol. S-Alkyl-L-cysteine S-oxide alkyl-sulfenate-lyase, encoded by WP_002520374.1.
- 2 Aryl thiol + Hydroperoxide ⇌ Water + alcohol + Oxidized thiol-containing reductant (R-S-S-R) in the cytosol. thiol-containing-reductant:hydroperoxide oxidoreductase, encoded by WP_002514430.1 or WP_002516758.1 or WP_002542563.1.
- Acetoacetate + Coenzyme M + Nicotinamide adenine dinucleotide phosphate ⇌ Carbon dioxide + Nicotinamide adenine dinucleotide phosphate - reduced + 2-(2-Oxopropylthio)ethanesulfonate in the cytosol. 2-mercaptoethanesulfonate,acetoacetate:NADP+ oxidoreductase, encoded by WP_002515813.1.
- Water + S-Methyl-3-phospho-1-thio-D-glycerate ⇌ proton + S-Methyl-1-thio-D-glycerate + hydrogenphosphate in the cytosol. S-Methyl-3-phospho-1-thio-D-glycerate phosphohydrolase, encoded by HMPREF9594_RS08075.
- proton + Nicotinamide adenine dinucleotide phosphate - reduced + Oxidized thioredoxin ⇌ Nicotinamide adenine dinucleotide phosphate + Reduced thioredoxin in the cytosol. Thioredoxin reductase (EC 1.8.1.9), encoded by HMPREF9594_RS08010. MetaNetX MNXR84310.
- 2 Reduced glutathione + thiosulfate(2-) ⇌ Oxidized glutathione + Hydrogen sulfide + Sulfite in the cytosol. Thiosulfate thiol sulfurtransferase, encoded by HMPREF9594_RS02665 or WP_002516976.1. MetaNetX MNXR84885.